One subsystem of Escherichia_16 (cgj-tang/MAMBO_MCMC_run), a genome-scale metabolic model of Escherichia coli 83972: 28 reactions and 10 genes.
The model file names no subsystems; reactions are grouped by the subsystem or pathway that their identifiers have in BiGG, VMH, KEGG or MetaCyc, so a group may be only a fragment of its pathway.

reaction | equation | compartment | EC | gene rule | PMID
Dodecanoyl acyl carrier protein malonyl CoA C acyltransferasedecarboxylating oxoacyl and enoyl reducing | NADH + 2 H+ + (2E)-Dodecenoyl-[acp] -> NAD + Dodecanoyl-ACP | cytosol_0 | 1.3.1.9, 2.3.1.86 | fig|525281.3.peg.132 | -
dodecanoyl acyl carrier protein malonyl acyl carrier protein C acyltransferase decarboxylating | Dodecanoyl-ACP + Malonyl-acyl-carrierprotein- -> CO2 + 3-oxotetradecanoyl-acp + ACP | cytosol_0 | 2.3.1.179, 2.3.1.180, 2.3.1.41 | ((fig|525281.3.peg.385) and (fig|525281.3.peg.381)) or (fig|525281.3.peg.4132) | -
3R 3 Hydroxytetradecanoyl acyl carrier protein NADP oxidoreductase | NADP + HMA <-> NADPH + 3-oxotetradecanoyl-acp | cytosol_0 | 1.1.1.100, 2.3.1.85, 2.3.1.86 | (fig|525281.3.peg.383) or (fig|525281.3.peg.1658) | -
Acyl carrier protein acetyltransferase | CoA + H+ + hexadecanoyl-acp <-> Palmitoyl-CoA + ACP | cytosol_0 | - | fig|525281.3.peg.384 | -
Malonyl CoA acyl carrier protein S malonyltransferase | H+ + Malonyl-CoA + ACP <-> CoA + Malonyl-acyl-carrierprotein- | cytosol_0 | 2.3.1.39, 2.3.1.85, 2.3.1.86 | fig|525281.3.peg.384 | -
butyryl acyl carrier protein malonyl acyl carrier protein C acyltransferase decarboxylating | Butyryl-ACP + Malonyl-acyl-carrierprotein- -> CO2 + 3-Oxohexanoyl-[acp] + ACP | cytosol_0 | 2.3.1.179, 2.3.1.180, 2.3.1.41 | ((fig|525281.3.peg.381) and (fig|525281.3.peg.385)) or (fig|525281.3.peg.4132) | -
(3R)-3-Hydroxyhexanoyl-[acyl-carrier-protein]:NADP+ oxidoreductase | NADP + D-3-Hydroxyhexanoyl-[acp] <-> NADPH + 3-Oxohexanoyl-[acp] | cytosol_0 | 1.1.1.100, 2.3.1.85, 2.3.1.86 | (fig|525281.3.peg.1658) or (fig|525281.3.peg.383) | -
fatty-acyl-ACP hydrolase | H2O + Octanoyl-ACP <-> H+ + octanoate + ACP | cytosol_0 | 3.1.2.-, 3.1.2.14 | (fig|525281.3.peg.2552) or (fig|525281.3.peg.3958) | -
acetyl-CoA:[acyl-carrier-protein] S-acetyltransferase | Acetyl-CoA + ACP <-> CoA + Acetyl-ACP | cytosol_0 | 2.3.1.179, 2.3.1.180, 2.3.1.38 | (fig|525281.3.peg.385) and (fig|525281.3.peg.381) | -
Acyl acyl carrier protein malonyl acyl carrier protein C acyltransferase decarboxylating | Malonyl-acyl-carrierprotein- + Acetyl-ACP -> CO2 + Acetoacetyl-ACP + ACP | cytosol_0 | 2.3.1.179, 2.3.1.180, 2.3.1.41 | ((fig|525281.3.peg.381) and (fig|525281.3.peg.385)) or (fig|525281.3.peg.4132) | -
(3R)-3-Hydroxybutanoyl-[acyl-carrier protein]:NADP+ oxidoreductase | NADP + (R)-3-Hydroxybutanoyl-[acyl-carrier protein] <-> NADPH + Acetoacetyl-ACP | cytosol_0 | 1.1.1.100, 2.3.1.85, 2.3.1.86 | (fig|525281.3.peg.383) or (fig|525281.3.peg.1658) | -
fatty-acyl-ACP hydrolase | H2O + Decanoyl-ACP <-> H+ + Decanoate + ACP | cytosol_0 | 3.1.2.-, 3.1.2.14 | (fig|525281.3.peg.3958) or (fig|525281.3.peg.2552) | -
hexanoyl acyl carrier protein malonyl acyl carrier protein C acyltransferase decarboxylating | H+ + Hexanoyl-ACP + Malonyl-acyl-carrierprotein- -> CO2 + 3-oxooctanoyl-acp + ACP | cytosol_0 | 2.3.1.179, 2.3.1.180, 2.3.1.41 | ((fig|525281.3.peg.385) and (fig|525281.3.peg.381)) or (fig|525281.3.peg.4132) | -
(3R)-3-Hydroxyoctanoyl-[acyl-carrier-protein]:NADP+ oxidoreductase | NADP + (R)-3-Hydroxyoctanoyl-[acyl-carrier protein] <-> NADPH + H+ + 3-oxooctanoyl-acp | cytosol_0 | 1.1.1.100, 2.3.1.85, 2.3.1.86 | (fig|525281.3.peg.1658) or (fig|525281.3.peg.383) | -
Decanoyl acyl carrier protein malonyl acyl carrier protein C acyltransferase decarboxylating | Decanoyl-ACP + Malonyl-acyl-carrierprotein- -> CO2 + 3-oxododecanoyl-acp + ACP | cytosol_0 | 2.3.1.179, 2.3.1.180, 2.3.1.41 | ((fig|525281.3.peg.385) and (fig|525281.3.peg.381)) or (fig|525281.3.peg.4132) | -
(3R)-3-Hydroxydodecanoyl-[acyl-carrier-protein]:NADP+ oxidoreductase | NADP + D-3-Hydroxydodecanoyl-[acp] <-> NADPH + 3-oxododecanoyl-acp | cytosol_0 | 1.1.1.100, 2.3.1.85, 2.3.1.86 | (fig|525281.3.peg.383) or (fig|525281.3.peg.1658) | -
Tetradecanoyl acyl carrier protein malonyl acyl carrier protein C acyltransferase decarboxylating | Myristoyl-ACP + Malonyl-acyl-carrierprotein- -> CO2 + 3-oxohexadecanoyl-acp + ACP | cytosol_0 | 2.3.1.179, 2.3.1.180, 2.3.1.41 | ((fig|525281.3.peg.381) and (fig|525281.3.peg.385)) or (fig|525281.3.peg.4132) | -
(3R)-3-Hydroxypalmitoyl-[acyl-carrier-protein]:NADP+ oxidoreductase | NADP + R-3-hydroxypalmitoyl-acyl-carrierprotein- <-> NADPH + 3-oxohexadecanoyl-acp | cytosol_0 | 1.1.1.100, 2.3.1.85, 2.3.1.86 | (fig|525281.3.peg.1658) or (fig|525281.3.peg.383) | -
Octanoyl acyl carrier protein malonyl acyl carrier protein C acyltransferase decarboxylating | Octanoyl-ACP + Malonyl-acyl-carrierprotein- -> CO2 + 3-oxodecanoyl-acp + ACP | cytosol_0 | 2.3.1.179, 2.3.1.180, 2.3.1.41 | ((fig|525281.3.peg.385) and (fig|525281.3.peg.381)) or (fig|525281.3.peg.4132) | -
(3R)-3-Hydroxydecanoyl-[acyl-carrier-protein]:NADP+ oxidoreductase | NADP + (R)-3-Hydroxydecanoyl-[acyl-carrier protein] <-> NADPH + H+ + 3-oxodecanoyl-acp | cytosol_0 | 1.1.1.100, 2.3.1.85, 2.3.1.86 | (fig|525281.3.peg.383) or (fig|525281.3.peg.1658) | -
Decanoyl acyl carrier protein malonyl CoA C acyltransferasedecarboxylating oxoacyl and enoyl reducing | NADH + 2 H+ + (2E)-Decenoyl-[acp] -> NAD + Decanoyl-ACP | cytosol_0 | 1.3.1.9, 2.3.1.86 | fig|525281.3.peg.132 | -
Butyryl acyl carrier protein malonyl CoA C acyltransferasedecarboxylating oxoacyl and enoyl reducing | NADH + 2 H+ + But-2-enoyl-[acyl-carrier protein] -> NAD + Butyryl-ACP | cytosol_0 | 1.3.1.9, 2.3.1.86 | fig|525281.3.peg.132 | -
rxn07579 | NADH + H+ + (2E)-Octadecenoyl-[acp] <-> NAD + Stearoyl-[acyl-carrier protein] | cytosol_0 | 1.3.1.-, 1.3.1.9 | fig|525281.3.peg.132 | -
Octanoyl acyl carrier protein malonyl CoA C acyltransferasedecarboxylating oxoacyl and enoyl reducing | NADH + H+ + (2E)-Octenoyl-[acp] -> NAD + Octanoyl-ACP | cytosol_0 | 1.3.1.9, 2.3.1.86 | fig|525281.3.peg.132 | -
Palmitate:CoA ligase (AMP-forming) | ATP + CoA + Palmitate -> PPi + AMP + H+ + Palmitoyl-CoA | cytosol_0 | 6.2.1.3 | fig|525281.3.peg.693 | -
Hexadecanoyl acyl carrier protein malonyl CoA C acyltransferasedecarboxylating oxoacyl and enoyl reducing | NADH + H+ + (2E)-Hexadecenoyl-[acp] -> NAD + hexadecanoyl-acp | cytosol_0 | 1.3.1.9, 2.3.1.86 | fig|525281.3.peg.132 | -
Tetradecanoyl acyl carrier protein malonyl CoA C acyltransferasedecarboxylating oxoacyl and enoyl reducing | NADH + 2 H+ + (2E)-Tetradecenoyl-[acp] -> NAD + Myristoyl-ACP | cytosol_0 | 1.3.1.9, 2.3.1.86 | fig|525281.3.peg.132 | -
Hexanoyl acyl carrier protein malonyl CoA C acyltransferasedecarboxylating oxoacyl and enoyl reducing | NADH + H+ + (2E)-Hexenoyl-[acp] -> NAD + Hexanoyl-ACP | cytosol_0 | 1.3.1.9, 2.3.1.86 | fig|525281.3.peg.132 | -

Subsystem: Fatty acid biosynthesis